Gut microbiome atlas model msp_0020: Caprolactam degradation
Organism: [Clostridium] clostridioforme 1 (metagenomic species pangenome msp_0020)
3 reactions.
The model file names no subsystems; reactions are grouped by the subsystem or pathway that their identifiers have in BiGG, VMH, KEGG or MetaCyc, so a group may be only a fragment of its pathway.

1. cyclohexanol:NAD+ oxidoreductase (rxn01597), EC 1.1.1.90, 1.1.1.245
   NADH + H+ + Cyclohexanone → NAD + Hexalin  (cytosol)

2. epsilon-Caprolactone lactonohydrolase (rxn02663), EC 3.1.1.17
   H2O + 2-Oxepanone → H+ + 6-Hydroxyhexanoate  (cytosol)

3. dicarboxylate acyl-coa dehydrogenase (c6:0) (rxn04752), EC 1.3.99.-
   FADH2 + 5-Carboxy-2-pentenoyl-CoA → FAD + Adipyl-CoA  (cytosol)